A KEGG organism pathway
Organism: Ehrlichia chaffeensis Jax (Prokaryotes > Bacteria > Alphaproteobacteria > Ehrlichia)
The steps and any description are KEGG's general ones. This genome's genes are matched to them by orthology.
Only part of this genome's gene assignments is listed here.

## Reaction sequence 1
1) (S)-Malate <=> Pyruvate + CO2. (S)-Malate + NADP+ <=> Pyruvate + CO2 + NADPH + H+ (R00216, EC 1.1.1.40). Catalysed by malate dehydrogenase (oxaloacetate-decarboxylating)(NADP+): tme (ECHJAX_0915).
2) Pyruvate => Phosphoenolpyruvate. ATP + Pyruvate + Orthophosphate <=> AMP + Phosphoenolpyruvate + Diphosphate (R00206, EC 2.7.9.1). Catalysed by pyruvate, orthophosphate dikinase: ppdK (ECHJAX_0779).

## Reaction sequence 2 (genes listed for only part of it)
1) CO2 + D-Ribulose 1,5-bisphosphate => 3-Phospho-D-glycerate. Reaction R00024.
2) 3-Phospho-D-glycerate => 3-Phospho-D-glyceroyl phosphate. ATP + 3-Phospho-D-glycerate <=> ADP + 3-Phospho-D-glyceroyl phosphate (R01512, EC 2.7.2.3). Catalysed by phosphoglycerate kinase: ECHJAX_1025.
3) 3-Phospho-D-glyceroyl phosphate => D-Glyceraldehyde 3-phosphate. D-Glyceraldehyde 3-phosphate + Orthophosphate + NAD+ <=> 3-Phospho-D-glyceroyl phosphate + NADH + H+ (R01061, EC 1.2.1.12). Catalysed by glyceraldehyde 3-phosphate dehydrogenase (phosphorylating): gap (ECHJAX_0021).
4) D-Glyceraldehyde 3-phosphate <=> Glycerone phosphate (R01015, EC 5.3.1.1). Catalysed by triosephosphate isomerase (TIM): tpiA (ECHJAX_0487).
5) D-Glyceraldehyde 3-phosphate + Glycerone phosphate => D-Fructose 1,6-bisphosphate. Reaction R01068.
6) D-Fructose 1,6-bisphosphate => D-Fructose 6-phosphate. D-Fructose 1,6-bisphosphate + H2O <=> D-Fructose 6-phosphate + Orthophosphate (R00762, EC 3.1.3.11). Catalysed by fructose-1,6-bisphosphatase II: glpX (ECHJAX_0754).
7) D-Fructose 6-phosphate + D-Glyceraldehyde 3-phosphate <=> D-Erythrose 4-phosphate + D-Xylulose 5-phosphate (R01067, EC 2.2.1.1). Catalysed by transketolase: tkt (ECHJAX_0658).
8) D-Erythrose 4-phosphate + Glycerone phosphate => Sedoheptulose 1,7-bisphosphate. Reaction R01829.
9) From the product of step 7: D-Erythrose 4-phosphate + D-Fructose 6-phosphate => Sedoheptulose 7-phosphate + D-Glyceraldehyde 3-phosphate. Reaction R08575.
10) From the product of step 8: Sedoheptulose 1,7-bisphosphate => Sedoheptulose 7-phosphate. Reaction R01845.
11) Sedoheptulose 7-phosphate + D-Glyceraldehyde 3-phosphate <=> D-Ribose 5-phosphate + D-Xylulose 5-phosphate (R01641, EC 2.2.1.1). Catalysed by transketolase: tkt.
12) D-Ribose 5-phosphate <=> D-Ribulose 5-phosphate (R01056, EC 5.3.1.6). Catalysed by ribose 5-phosphate isomerase B: rpiB (ECHJAX_0495).
13) From the product of step 11: D-Xylulose 5-phosphate => D-Ribulose 5-phosphate. D-Ribulose 5-phosphate <=> D-Xylulose 5-phosphate (R01529, EC 5.1.3.1). Catalysed by ribulose-phosphate 3-epimerase: rpe (ECHJAX_1001).
14) D-Ribulose 5-phosphate => D-Ribulose 1,5-bisphosphate. Reaction R01523.

## Further reactions
* Oxaloacetate => (S)-Malate. (S)-Malate + NAD+ <=> Oxaloacetate + NADH + H+ (R00342, EC 1.1.1.37). Catalysed by malate dehydrogenase: mdh (ECHJAX_0492).

The pathway described above: Carbon fixation in photosynthetic organisms - Ehrlichia chaffeensis Jax
KEGG pathway echj00710
Class: Metabolism > Energy metabolism

## Modules complete in this genome
* CAM (Crassulacean acid metabolism), light (M00169)
